Fatty acid activation in an organism or community that the file does not name
Subsystem of SRR9219977.asm1 (Gibbons-Lab/2021_microbiome_course_data), a genome-scale metabolic model of an organism or community that the file does not name. It holds 7 reactions and 6 genes.
The model file names no subsystems; reactions are grouped by the subsystem or pathway that their identifiers have in BiGG, VMH, KEGG or MetaCyc, so a group may be only a fragment of its pathway.

- ATP + CoA + Hexadecanoate (n-C16:0) → AMP + Palmitoyl-CoA (n-C16:0CoA) + Diphosphate in the cytosol. Fatty acid  CoA ligase  hexadecanoate (EC 6.2.1.3), encoded by k141_114_290 or k141_114_352 or k141_114_473 or k141_272_1 or k141_324_99.
- ATP + CoA + Hexadecenoate (n-C16:1) → AMP + Hexadecenoyl-CoA (n-C16:1CoA) + Diphosphate in the cytosol. Fatty acid  CoA ligase  hexadecenoate, encoded by k141_114_290 or k141_114_352 or k141_114_473 or k141_272_1 or k141_324_99.
- ATP + CoA + Octadecanoate (n-C18:0) → AMP + Diphosphate + Stearoyl-CoA (n-C18:0CoA) in the cytosol. Fatty acid  CoA ligase  octadecanoate (EC 6.2.1.3), encoded by k141_114_290 or k141_114_352 or k141_114_473 or k141_272_1 or k141_324_99.
- ATP + CoA + Octadecenoate (n-C18:1) → AMP + Octadecenoyl-CoA (n-C18:1CoA) + Diphosphate in the cytosol. Fatty acid  CoA ligase  octadecenoate, encoded by k141_114_290 or k141_114_352 or k141_114_473 or k141_272_1 or k141_324_99 or k141_448_71.
- ATP + CoA + Vaccenic acid → AMP + Diphosphate + Vaccenyl coenzyme A in the cytosol. Fatty-acid--CoA ligase, encoded by k141_114_352 or k141_324_99.
- ATP + CoA + Linoleic acid (all cis C18:2) n-6 → AMP + Linoleic coenzyme A + Diphosphate in the cytosol. Linoleic acid:CoA ligase (AMP-forming) (EC 6.2.1.3), encoded by k141_114_290 or k141_114_352 or k141_114_473 or k141_272_1 or k141_324_99.
- ATP + CoA + Octanoate (n-C8:0) → AMP + Octanoyl-CoA (n-C8:0CoA) + Diphosphate in the cytosol. Fatty-acid--CoA ligase (octanoate) (EC 6.2.1.3), encoded by k141_114_290 or k141_114_352 or k141_114_473 or k141_272_1 or k141_324_99.

Genes: k141_114_290, k141_114_352, k141_114_473, k141_272_1, k141_324_99, k141_448_71